A KEGG organism pathway
Organism: Pseudoalteromonas sp. SM9913 (Prokaryotes > Bacteria > other Gammaproteobacteria > Pseudoalteromonas)
Derived from the reference map by orthology, which does not show that the pathway is active here.

## Reactions
O-1-Alk-1-enyl-2-acyl-sn-glycero-3-phosphoethanolamine => 1-(1-Alkenyl)-sn-glycero-3-phosphoethanolamine. O-1-Alk-1-enyl-2-acyl-sn-glycero-3-phosphoethanolamine + H2O <=> 1-(1-Alkenyl)-sn-glycero-3-phosphoethanolamine + Carboxylate (R07379, EC 3.1.1.4). Catalysed by phospholipase A1/A2: pldA (PSM_A0193).
1-Radyl-2-acyl-sn-glycero-3-phosphocholine => 1-Organyl-2-lyso-sn-glycero-3-phosphocholine. 1-Radyl-2-acyl-sn-glycero-3-phosphocholine + H2O <=> 1-Organyl-2-lyso-sn-glycero-3-phosphocholine + Carboxylate (R07387, EC 3.1.1.4). Catalysed by phospholipase A1/A2: pldA.

Name of this pathway: Ether lipid metabolism - Pseudoalteromonas sp. SM9913
KEGG pathway psm00565
Class: Metabolism > Lipid metabolism
